# Cardiolipin Biosynthesis CL(i-14:0/i-13:0/i-13:0/i-18:0) (SMP0062107, PW063059)

Organism: Homo sapiens
Category: Disease

## Summary
Cardiolipin (CL) is an important component of the inner mitochondrial membrane where it constitutes about 20% of the total lipid composition. It is essential for the optimal function of numerous enzymes that are involved in mitochondrial energy metabolism. (Wikipedia) Cardiolipin biosynthesis occurs mainly in the mitochondria, but there also exists an alternative synthesis route for CDP-diacylglycerol that takes place in the endoplasmic reticulum. This second route may supplement this pathway. All membrane-localized enzymes are coloured dark green in the image. First, dihydroxyacetone phosphate (or glycerone phosphate) from glycolysis is used by the cytosolic enzyme glycerol-3-phosphate dehydrogenase [NAD(+)] to synthesize sn-glycerol 3-phosphate. Second, the mitochondrial outer membrane enzyme glycerol-3-phosphate acyltransferase esterifies an acyl-group to the sn-1 position of sn-glycerol 3-phosphate to form 1-acyl-sn-glycerol 3-phosphate (lysophosphatidic acid or LPA). Third, the enzyme 1-acyl-sn-glycerol-3-phosphate acyltransferase converts LPA into phosphatidic acid (PA or 1,2-diacyl-sn-glycerol 3-phosphate) by esterifying an acyl-group to the sn-2 position of the glycerol backbone. PA is then transferred to the inner mitochondrial membrane to continue cardiolipin synthesis. Fourth, magnesium-dependent phosphatidate cytidylyltransferase catalyzes the conversion of PA into CDP-diacylglycerol. Fifth, CDP-diacylglycerol--glycerol-3-phosphate 3-phosphatidyltransferase synthesizes phosphatidylglycerophosphate (PGP). Sixth, phosphatidylglycerophosphatase and protein-tyrosine phosphatase dephosphorylates PGP to form phosphatidylglycerol (PG). Last, cardiolipin synthase catalyzes the synthesis of cardiolipin by transferring a phosphatidyl group from a second CDP-diacylglycerol to PG. It requires a divalent metal cation cofactor. Newly synthesized cardiolipins undergo remodeling, a process carried out by the enzyme tafazzin. A mutated tafazzin gene disrupts this post-synthetic remodeling and causes Barth syndrome (BTHS), an X-linked human disease (PMID: 16973164). BTHS patients seem to lack acyl specificity and consequently, many potential cardiolipin species can exist (PMID: 16226238).

## Proteins
Phosphatidate cytidylyltransferase 2 (CDS2, O95674); Cardiolipin synthase (CRLS1, Q9UJA2); CDP-diacylglycerol--glycerol-3-phosphate 3-phosphatidyltransferase, mitochondrial (PGS1, Q32NB8); Glycerol-3-phosphate acyltransferase 1, mitochondrial (GPAM, Q9HCL2); Glycerol-3-phosphate dehydrogenase [NAD(+)], cytoplasmic (GPD1, P21695); Phosphatidylglycerophosphatase and protein-tyrosine phosphatase 1 (PTPMT1, Q8WUK0); 1-acyl-sn-glycerol-3-phosphate acyltransferase epsilon (AGPAT5, Q9NUQ2)

## Metabolites
CDP-DG(i-13:0/i-18:0); CDP-DG(i-14:0/i-13:0); CL(i-14:0/i-13:0/i-13:0/i-18:0); Coenzyme A; Cytidine monophosphate; Cytidine triphosphate; Dihydroxyacetone phosphate; Glycerol 3-phosphate; Hydrogen Ion; Isotetradecanoyl-CoA; Isotridecanoyl-CoA; LPA(i-14:0/0:0); NAD; NADH; PA(i-14:0/i-13:0); PG(i-14:0/i-13:0); PGP(i-14:0/i-13:0); Phosphate; Pyrophosphate; Water

## Reactions and transport
1. NADH + Dihydroxyacetone phosphate + Hydrogen Ion => NAD + Glycerol 3-phosphate; catalyst: Glycerol-3-phosphate dehydrogenase [NAD(+)], cytoplasmic (GPD1)
2. Isotetradecanoyl-CoA + Glycerol 3-phosphate => Coenzyme A + LPA(i-14:0/0:0); catalyst: Glycerol-3-phosphate acyltransferase 1, mitochondrial (GPAM)
3. LPA(i-14:0/0:0) + Isotridecanoyl-CoA => PA(i-14:0/i-13:0) + Coenzyme A; catalyst: 1-acyl-sn-glycerol-3-phosphate acyltransferase epsilon (AGPAT5)
4. PA(i-14:0/i-13:0) + Cytidine triphosphate => CDP-DG(i-14:0/i-13:0) + Pyrophosphate; catalyst: Phosphatidate cytidylyltransferase 2 (CDS2); EC 2.7.7.41
5. CDP-DG(i-14:0/i-13:0) + Glycerol 3-phosphate => Cytidine monophosphate + PGP(i-14:0/i-13:0); catalyst: CDP-diacylglycerol--glycerol-3-phosphate 3-phosphatidyltransferase, mitochondrial (PGS1); EC 2.7.8.5
6. Water + PGP(i-14:0/i-13:0) => PG(i-14:0/i-13:0) + Phosphate; catalyst: Phosphatidylglycerophosphatase and protein-tyrosine phosphatase 1 (PTPMT1)
7. PG(i-14:0/i-13:0) + CDP-DG(i-13:0/i-18:0) => Cytidine monophosphate + CL(i-14:0/i-13:0/i-13:0/i-18:0); catalyst: Cardiolipin synthase (CRLS1)

## Linked pathways
Glycolysis via Dihydroxyacetone phosphate

## References
PMID 16678169, PMID 21173190, PMID 22409430, PMID 18238778, PMID 16460752, PMID 24549054, PMID 7772607, PMID 14702039, PMID 17974005